Cardiolipin Biosynthesis CL(14:1(11Z)/16:1(11Z)/16:1(9Z)/22:1(9Z)) (SMP0009232, PW010090)

Organism: Saccharomyces cerevisiae
Category: Metabolic

Description
The biosynthesis of cardiolipin (CL) begins in the endoplasmic reticulum. Glycerone phosphate interacts with an NADPH resulting in the release of NADP and glycerol 3-phosphate. Glycerol 3-phosphate reacts with glycerol-3-phosphate O-acyltransferase resulting in the release of 1-acyl-sn-glycerol 3-phosphate (lysophosphatidic acid or LysoPA). The resulting compound reacts with an acyl-CoA via lysophosphatidate acyltransferase, resulting in the release of a phosphatidic acid (PA or 1,2-diacyl-sn-glycerol 3-phosphate). Phosphatidic acid is transported to the mitochondrial outer membrane. Once in, it gets transported into the mitochondrial inner membrane. The phosphatidic acid reacts with cytidine triphosphate through a phosphatidate cytidyltransferase resulting in the release of a CDP-diacylglycerol (CDP-DG). The resulting compound reacts with a glycerol 3-phosphate through a CDP-diacylglycerol-glycerol-3-phosphate 3-phosphatidyltransferase resulting in the release of cytidine monophosphate and phosphatidylglycerophosphate (PGP). PGP reacts with phosphatidylglycerophosphatase GEP4 resulting in the release of phosphatidylglycerol (PG). PG reacts with a CDP-DG through a cardiolipin synthase resulting in the release of CL and cytidine monophosphate. Cardiolipin remodelling begins with the removal of an acyl chain to form 1-monolysocardiolipin (1-MLCL) via the lipase Cld1p. This is followed by the enzyme Taz1p transferring an acyl chain from a phospholipid (e.g. phosphatidylcholine) to reform cardiolipin.

Proteins
Glycerol-3-phosphate O-acyltransferase 2 (GPT2, P36148); Glycerol-3-phosphate O-acyltransferase 1 (SCT1, P32784); acyl-CoA:lyso-phospholipid acyltransferase (ALE1, Q08548); Probable 1-acyl-sn-glycerol-3-phosphate acyltransferase (SLC1, P33333); Lipase 4 (TGL4, P36165); Lysophosphatidic acid:oleoyl-CoA acyltransferase 1 (LOA1, Q06508); Lipase 5 (TGL5, Q12043); CDP-diacylglycerol--glycerol-3-phosphate 3-phosphatidyltransferase (PGS1, P25578); Phosphatidate cytidylyltransferase, mitochondrial (TAM41, P53230); Phosphatidylglycerophosphatase GEP4, mitochondrial (GEP4, P38812); Protein UPS1, mitochondrial (UPS1, Q05776); Mitochondrial distribution and morphology protein 34 (MDM34, P53083); Phosphatidate cytidylyltransferase (CDS1, P38221); Mitochondrial distribution and morphology protein 35 (MDM35, O60200); Maintenance of mitochondrial morphology protein 1 (MMM1, P41800); Mitochondrial distribution and morphology protein 10 (MDM10, P18409); Mitochondrial distribution and morphology protein 12 (MDM12, Q92328); Cardiolipin synthase (CMP-forming) (CRD1, Q07560); lipase Cldp1 (CENPK1137D_3078, N1P9W4); transacylase Taz1p (CENPK1137D_1833, N1NWI7)

Metabolites
(2E)-Hexadecenoyl-CoA; 1-MLCL(0:0/16:0/16:0/16:0); 1-palmitoylglycerol 3-phosphate; 2-MLCL(16:0/16:0/16:0/0:0); CDP-DG(14:1(11Z)/16:1(11Z)); CDP-DG(16:1(9Z)/22:1(9Z)); CL(14:1(11Z)/16:1(11Z)/16:1(9Z)/22:1(9Z)); Coenzyme A; Cytidine monophosphate; Cytidine triphosphate; Glycerol 3-phosphate; Glycerone phosphate; Hydrogen Ion; NADP; NADPH; PA(14:1(11Z)/16:1(11Z)); PG(14:1(11Z)/16:1(11Z)); PGP(14:1(11Z)/16:1(11Z)); Palmityl-CoA; Phosphate; Pyrophosphate; Water

Reactions and transport
1. Hydrogen Ion + Glycerone phosphate + NADPH => NADP + Glycerol 3-phosphate
2. (2E)-Hexadecenoyl-CoA + Glycerol 3-phosphate => Coenzyme A + 1-palmitoylglycerol 3-phosphate; enzyme: Glycerol-3-phosphate O-acyltransferase (GPT2, SCT1)
3. Palmityl-CoA + 1-palmitoylglycerol 3-phosphate => Coenzyme A + PA(14:1(11Z)/16:1(11Z)); enzyme: oleoyl-CoA: lysophosphatidate acyltransferase (LOA1, ALE1, TGL4, SLC1, TGL5)
4. Transport: PA(14:1(11Z)/16:1(11Z)) [Endoplasmic Reticulum] => PA(14:1(11Z)/16:1(11Z)) [Mitochondrial Outer Membrane]; transporter: ERMES COMPLEX (MMM1, MDM12, MDM10, MDM34)
5. Transport: PA(14:1(11Z)/16:1(11Z)) [Mitochondrial Outer Membrane] => PA(14:1(11Z)/16:1(11Z)) [Inner Membrane]; transporter: Ups1/Mdm35p heterodimer (UPS1, MDM35)
6. Cytidine triphosphate + Hydrogen Ion + PA(14:1(11Z)/16:1(11Z)) => CDP-DG(14:1(11Z)/16:1(11Z)) + Pyrophosphate; enzyme: Phosphatidate cytidylyltransferase (CDS1, TAM41); EC 2.7.7.41
7. CDP-DG(14:1(11Z)/16:1(11Z)) + Glycerol 3-phosphate => Cytidine monophosphate + Hydrogen Ion + PGP(14:1(11Z)/16:1(11Z)); enzyme: CDP-diacylglycerol--glycerol-3-phosphate 3-phosphatidyltransferase (PGS1); EC 2.7.8.5
8. Water + PGP(14:1(11Z)/16:1(11Z)) => PG(14:1(11Z)/16:1(11Z)) + Phosphate; enzyme: Phosphatidylglycerophosphatase GEP4, mitochondrial (GEP4); EC 3.1.3.27
9. PG(14:1(11Z)/16:1(11Z)) + CDP-DG(16:1(9Z)/22:1(9Z)) => Cytidine monophosphate + CL(14:1(11Z)/16:1(11Z)/16:1(9Z)/22:1(9Z)) + Hydrogen Ion; enzyme: Cardiolipin synthase (CMP-forming) (CRD1); EC 2.7.8.41
10. CL(14:1(11Z)/16:1(11Z)/16:1(9Z)/22:1(9Z)) => CL(14:1(11Z)/16:1(11Z)/16:1(9Z)/22:1(9Z)) (the change is not specified)
11. CL(14:1(11Z)/16:1(11Z)/16:1(9Z)/22:1(9Z)) => 1-MLCL(0:0/16:0/16:0/16:0); enzyme: lipase Cldp1 (CENPK1137D_3078)
12. 1-MLCL(0:0/16:0/16:0/16:0) => 2-MLCL(16:0/16:0/16:0/0:0)
13. 2-MLCL(16:0/16:0/16:0/0:0) => 2-MLCL(16:0/16:0/16:0/0:0) (the change is not specified)
14. 2-MLCL(16:0/16:0/16:0/0:0) => CL(14:1(11Z)/16:1(11Z)/16:1(9Z)/22:1(9Z)); enzyme: transacylase Taz1p (CENPK1137D_1833)